Organism: Mus musculus
Category: Metabolic

Summary:
A triglyceride (TG, triacylglycerol, TAG, or triacylglyceride) is an ester derived from glycerol and three fatty acids. Triglycerides are the main constituents of body fat in humans and other animals, as well as vegetable fat. They are also present in the blood to enable the bidirectional transference of adipose fat and blood glucose from the liver, and are a major component of human skin oils (Wikipedia). De novo biosynthesis of triglycerides is also known as the phosphatidic acid pathway, and it is mainly associated with the liver and adipose tissue. All membrane-localized enzymes are coloured dark green in the image. First, dihydroxyacetone phosphate (or glycerone phosphate) from glycolysis is used by the cytosolic enzyme glycerol-3-phosphate dehydrogenase [NAD(+)] to synthesize sn-glycerol 3-phosphate. Second, the mitochondrial outer membrane enzyme glycerol-3-phosphate acyltransferase esterifies an acyl-group to the sn-1 position of sn-glycerol 3-phosphate to form 1-acyl-sn-glycerol 3-phosphate (lysophosphatidic acid or LPA). The next three steps are localized to the endoplasmic reticulum membrane. The enzyme 1-acyl-sn-glycerol-3-phosphate acyltransferase converts LPA into phosphatidic acid (1,2-diacyl-sn-glycerol 3-phosphate) by esterifying an acyl-group to the sn-2 position of the glycerol backbone. Next, magnesium-dependent phosphatidate phosphatase catalyzes the conversion of phosphatidic acid into diacylglycerol. Last, the enzyme diacylglycerol O-acyltransferase synthesizes triacylglycerol from diacylglycerol and a fatty acyl-CoA.

Reactions:
1. NADH + Dihydroxyacetone phosphate + Hydrogen Ion => NAD + Glycerol 3-phosphate; catalysed by Glycerol-3-phosphate dehydrogenase [NAD(+)], cytoplasmic (Gpd1)
2. Glycerol 3-phosphate + cis-Vaccenoyl-CoA => Coenzyme A + LPA(18:1(11Z)/0:0); catalysed by Glycerol-3-phosphate acyltransferase 1, mitochondrial (Gpam)
3. Transport: LPA(18:1(11Z)/0:0) [Mitochondrial Outer Membrane] => LPA(18:1(11Z)/0:0) [Endoplasmic Reticulum Membrane]
4. alpha-Linolenoyl-CoA + LPA(18:1(11Z)/0:0) => Coenzyme A + PA(18:1(11Z)/18:3(9Z,12Z,15Z)); catalysed by 1-acyl-sn-glycerol-3-phosphate acyltransferase beta (Agpat2)
5. Water + PA(18:1(11Z)/18:3(9Z,12Z,15Z)) => DG(18:1(11Z)/18:3(9Z,12Z,15Z)/0:0) + Phosphate; catalysed by Phosphatidate phosphatase LPIN1 (Lpin1)
6. Nervonoyl-CoA + DG(18:1(11Z)/18:3(9Z,12Z,15Z)/0:0) => Coenzyme A + TG(18:1(11Z)/18:3(9Z,12Z,15Z)/24:1(15Z)); catalysed by Diacylglycerol O-acyltransferase 1 (Dgat1)

Linked pathways:
Glycolysis via Dihydroxyacetone phosphate

Proteins:
Diacylglycerol O-acyltransferase 1 (Dgat1, Q9Z2A7); Glycerol-3-phosphate acyltransferase 1, mitochondrial (Gpam, Q61586); Phosphatidate phosphatase LPIN1 (Lpin1, Q91ZP3); 1-acyl-sn-glycerol-3-phosphate acyltransferase beta (Agpat2, Q8K3K7); Glycerol-3-phosphate dehydrogenase [NAD(+)], cytoplasmic (Gpd1, P13707)

Metabolites:
Coenzyme A; DG(18:1(11Z)/18:3(9Z,12Z,15Z)/0:0); Dihydroxyacetone phosphate; Glycerol 3-phosphate; Hydrogen Ion; LPA(18:1(11Z)/0:0); NAD; NADH; Nervonoyl-CoA; PA(18:1(11Z)/18:3(9Z,12Z,15Z)); Phosphate; TG(18:1(11Z)/18:3(9Z,12Z,15Z)/24:1(15Z)); Water; alpha-Linolenoyl-CoA; cis-Vaccenoyl-CoA

Pathway: De Novo Triacylglycerol Biosynthesis TG(18:1(11Z)/18:3(9Z,12Z,15Z)/24:1(15Z)) (SMP0066201, PW067211)